A KEGG organism pathway
Organism: Lysinibacillus sp. PLM2 (Prokaryotes > Bacteria > Bacilli > Lysinibacillus)
Projected from a reference pathway through KEGG orthologs, so not all of it need apply to this organism.

Reaction sequence 1
Step 1: Pyruvate => (S)-2-Acetolactate. (S)-2-Acetolactate + CO2 <=> 2 Pyruvate (R00226, EC 2.2.1.6). Catalysed by acetolactate synthase I/II/III large subunit: alsS (MTP04_18670); acetolactate synthase I/III small subunit: ilvH (MTP04_18660).
Step 2: (S)-2-Acetolactate <=> 3-Hydroxy-3-methyl-2-oxobutanoic acid (R05071, EC 1.1.1.86). Catalysed by ketol-acid reductoisomerase: ilvC (MTP04_18650).
Step 3: 3-Hydroxy-3-methyl-2-oxobutanoic acid <=> (R)-2,3-Dihydroxy-3-methylbutanoate. (R)-2,3-Dihydroxy-3-methylbutanoate + NADP+ <=> 3-Hydroxy-3-methyl-2-oxobutanoic acid + NADPH + H+ (R04440, EC 1.1.1.86). Catalysed by ketol-acid reductoisomerase: ilvC.
- Alternative to steps 2-3: (S)-2-Acetolactate => (R)-2,3-Dihydroxy-3-methylbutanoate. (R)-2,3-Dihydroxy-3-methylbutanoate + NADP+ <=> (S)-2-Acetolactate + NADPH + H+ (R04439, EC 1.1.1.86). Catalysed by ketol-acid reductoisomerase: ilvC.
Step 4: (R)-2,3-Dihydroxy-3-methylbutanoate => 3-Methyl-2-oxobutanoic acid. (R)-2,3-Dihydroxy-3-methylbutanoate <=> 3-Methyl-2-oxobutanoic acid + H2O (R04441, EC 4.2.1.9). Catalysed by dihydroxy-acid dehydratase: ilvD_1 (MTP04_18680), ilvD_2 (MTP04_27770).
Step 5: 3-Methyl-2-oxobutanoic acid => L-Valine. L-Valine + 2-Oxoglutarate <=> 3-Methyl-2-oxobutanoic acid + L-Glutamate (R01214, EC 2.6.1.42). Catalysed by branched-chain amino acid aminotransferase: ilvK (MTP04_20890).
Step 6: New starting compound: 2-Oxobutanoate => (S)-2-Aceto-2-hydroxybutanoate. Pyruvate + 2-Oxobutanoate <=> (S)-2-Aceto-2-hydroxybutanoate + CO2 (R08648, EC 2.2.1.6). Catalysed by acetolactate synthase I/II/III large subunit: alsS; acetolactate synthase I/III small subunit: ilvH.
Step 7: (S)-2-Aceto-2-hydroxybutanoate <=> (R)-3-Hydroxy-3-methyl-2-oxopentanoate (R05069, EC 1.1.1.86). Catalysed by ketol-acid reductoisomerase: ilvC.
Step 8: (R)-3-Hydroxy-3-methyl-2-oxopentanoate <=> (R)-2,3-Dihydroxy-3-methylpentanoate. (R)-2,3-Dihydroxy-3-methylpentanoate + NADP+ <=> (R)-3-Hydroxy-3-methyl-2-oxopentanoate + NADPH + H+ (R05068, EC 1.1.1.86). Catalysed by ketol-acid reductoisomerase: ilvC.
Step 9: (R)-2,3-Dihydroxy-3-methylpentanoate => (S)-3-Methyl-2-oxopentanoic acid. (R)-2,3-Dihydroxy-3-methylpentanoate <=> (S)-3-Methyl-2-oxopentanoic acid + H2O (R05070, EC 4.2.1.9). Catalysed by dihydroxy-acid dehydratase: ilvD_1, ilvD_2.
Step 10: (S)-3-Methyl-2-oxopentanoic acid => L-Isoleucine. L-Isoleucine + 2-Oxoglutarate <=> (S)-3-Methyl-2-oxopentanoic acid + L-Glutamate (R02199, EC 2.6.1.42). Catalysed by branched-chain amino acid aminotransferase: ilvK.

Reaction sequence 2
Step 1: 3-Methyl-2-oxobutanoic acid + Acetyl-CoA => alpha-Isopropylmalate. alpha-Isopropylmalate + CoA <=> Acetyl-CoA + 3-Methyl-2-oxobutanoic acid + H2O (R01213, EC 2.3.3.13). Catalysed by 2-isopropylmalate synthase: leuA (MTP04_18640).
Step 2: alpha-Isopropylmalate <=> (2R,3S)-3-Isopropylmalate. alpha-Isopropylmalate <=> 2-Isopropylmaleate + H2O (R03968, EC 4.2.1.33). Catalysed by 3-isopropylmalate/(R)-2-methylmalate dehydratase large subunit: leuC (MTP04_18620); 3-isopropylmalate/(R)-2-methylmalate dehydratase small subunit: leuD (MTP04_18610). Then: (2R,3S)-3-Isopropylmalate <=> 2-Isopropylmaleate + H2O (R04001, EC 4.2.1.33). Catalysed by 3-isopropylmalate/(R)-2-methylmalate dehydratase large subunit: leuC; 3-isopropylmalate/(R)-2-methylmalate dehydratase small subunit: leuD.
Step 3: (2R,3S)-3-Isopropylmalate => 4-Methyl-2-oxopentanoate. (2R,3S)-3-Isopropylmalate + NAD+ <=> (2S)-2-Isopropyl-3-oxosuccinate + NADH + H+ (R04426, EC 1.1.1.85). Catalysed by 3-isopropylmalate dehydrogenase: leuB (MTP04_18630). Then: 4-Methyl-2-oxopentanoate + CO2 <=> (2S)-2-Isopropyl-3-oxosuccinate (R01652). Non-enzymatic.

Reaction sequence 3 (genes listed for only part of it)
Step 1: Pyruvate => (R)-2-Methylmalate. Reaction R07399. No gene is listed for this step.
Step 2: (R)-2-Methylmalate => 2-Methylmaleate. (R)-2-Methylmalate <=> 2-Methylmaleate + H2O (R03896, EC 4.2.1.35). Catalysed by 3-isopropylmalate/(R)-2-methylmalate dehydratase large subunit: leuC; 3-isopropylmalate/(R)-2-methylmalate dehydratase small subunit: leuD.
Step 3: 2-Methylmaleate => D-erythro-3-Methylmalate. 2-Methylmaleate + H2O <=> D-erythro-3-Methylmalate (R03898, EC 4.2.1.35). Catalysed by 3-isopropylmalate/(R)-2-methylmalate dehydratase large subunit: leuC; 3-isopropylmalate/(R)-2-methylmalate dehydratase small subunit: leuD.
Step 4: D-erythro-3-Methylmalate => 2-Oxobutanoate. 2-Oxobutanoate + CO2 + NADH + H+ <=> D-erythro-3-Methylmalate + NAD+ (R00994, EC 1.1.1.85). Catalysed by 3-isopropylmalate dehydrogenase: leuB.

Further reactions
- L-Threonine => 2-Oxobutanoate. L-Threonine <=> 2-Oxobutanoate + Ammonia (R00996, EC 4.3.1.19). Catalysed by threonine dehydratase: ilvA (MTP04_06770), eutB (MTP04_21340), MTP04_23680.
- 3-Methyl-2-oxobutanoic acid => L-Valine. L-Valine + H2O + NAD+ <=> 3-Methyl-2-oxobutanoic acid + Ammonia + NADH + H+ (R01434, EC 1.4.1.9). Catalysed by leucine dehydrogenase: ldh (MTP04_21750).
- (S)-3-Methyl-2-oxopentanoic acid => L-Isoleucine. L-Isoleucine + NAD+ + H2O <=> (S)-3-Methyl-2-oxopentanoic acid + Ammonia + NADH + H+ (R02196, EC 1.4.1.9). Catalysed by leucine dehydrogenase: ldh.
- L-Leucine <=> 4-Methyl-2-oxopentanoate. L-Leucine + H2O + NAD+ <=> 4-Methyl-2-oxopentanoate + Ammonia + NADH + H+ (R01088, EC 1.4.1.9). Catalysed by leucine dehydrogenase: ldh.
- L-Leucine <=> 4-Methyl-2-oxopentanoate. L-Leucine + 2-Oxoglutarate <=> 4-Methyl-2-oxopentanoate + L-Glutamate (R01090, EC 2.6.1.42). Catalysed by branched-chain amino acid aminotransferase: ilvK.

This pathway is Valine, leucine and isoleucine biosynthesis - Lysinibacillus sp. PLM2.
KEGG pathway lyp00290
Class: Metabolism > Amino acid metabolism

Modules complete in this genome
- Valine/isoleucine biosynthesis, pyruvate => valine / 2-oxobutanoate => isoleucine (M00019)
- Isoleucine biosynthesis, threonine => 2-oxobutanoate => isoleucine (M00570)
- Leucine biosynthesis, 2-oxoisovalerate => 2-oxoisocaproate (M00432)
